# Cardiolipin Biosynthesis CL(18:2(9Z,12Z)/16:0/18:1(9Z)/20:5(5Z,8Z,11Z,14Z,17Z)) (SMP0216891)

Organism: Homo sapiens
Category: Metabolic

## Summary
Cardiolipin (CL) is an important component of the inner mitochondrial membrane where it constitutes about 20% of the total lipid composition. It is essential for the optimal function of numerous enzymes that are involved in mitochondrial energy metabolism (Wikipedia). Cardiolipin biosynthesis occurs mainly in the mitochondria, but there also exists an alternative synthesis route for CDP-diacylglycerol that takes place in the endoplasmic reticulum. This second route may supplement this pathway. All membrane-localized enzymes are coloured dark green in the image. First, dihydroxyacetone phosphate (or glycerone phosphate) from glycolysis is used by the cytosolic enzyme glycerol-3-phosphate dehydrogenase [NAD(+)] to synthesize sn-glycerol 3-phosphate. Second, the mitochondrial outer membrane enzyme glycerol-3-phosphate acyltransferase esterifies an acyl-group to the sn-1 position of sn-glycerol 3-phosphate to form 1-acyl-sn-glycerol 3-phosphate (lysophosphatidic acid or LPA). Third, the enzyme 1-acyl-sn-glycerol-3-phosphate acyltransferase converts LPA into phosphatidic acid (PA or 1,2-diacyl-sn-glycerol 3-phosphate) by esterifying an acyl-group to the sn-2 position of the glycerol backbone. PA is then transferred to the inner mitochondrial membrane to continue cardiolipin synthesis. Fourth, magnesium-dependent phosphatidate cytidylyltransferase catalyzes the conversion of PA into CDP-diacylglycerol. Fifth, CDP-diacylglycerol--glycerol-3-phosphate 3-phosphatidyltransferase synthesizes phosphatidylglycerophosphate (PGP). Sixth, phosphatidylglycerophosphatase and protein-tyrosine phosphatase dephosphorylates PGP to form phosphatidylglycerol (PG). Last, cardiolipin synthase catalyzes the synthesis of cardiolipin by transferring a phosphatidyl group from a second CDP-diacylglycerol to PG. It requires a divalent metal cation cofactor.

## References
PMID 16678169, PMID 21173190, PMID 22409430, PMID 16460752, PMID 24549054, PMID 7772607, PMID 14702039, PMID 17974005